# Valine, leucine and isoleucine biosynthesis - Rhodoferax sp. BAB1
KEGG pathway rhob00290
Organism: Rhodoferax sp. BAB1 (Prokaryotes > Bacteria > Betaproteobacteria > Rhodoferax)
Genes are placed on KEGG's reference pathway by orthology. The organism may not use every step.
Only part of this genome's gene assignments is listed here.
Class: Metabolism > Amino acid metabolism

Valine/isoleucine biosynthesis, pyruvate => valine / 2-oxobutanoate => isoleucine (module M00019, complete in this genome):
Step 1: Pyruvate => (S)-2-Acetolactate. (S)-2-Acetolactate + CO2 <=> 2 Pyruvate (R00226, EC 2.2.1.6). Catalysed by acetolactate synthase I/III small subunit: ilvN (HTY51_06235).
Step 2: (S)-2-Acetolactate <=> 3-Hydroxy-3-methyl-2-oxobutanoic acid (R05071, EC 1.1.1.86). Catalysed by ketol-acid reductoisomerase: ilvC (HTY51_06240).
Step 3: 3-Hydroxy-3-methyl-2-oxobutanoic acid <=> (R)-2,3-Dihydroxy-3-methylbutanoate. (R)-2,3-Dihydroxy-3-methylbutanoate + NADP+ <=> 3-Hydroxy-3-methyl-2-oxobutanoic acid + NADPH + H+ (R04440, EC 1.1.1.86). Catalysed by ketol-acid reductoisomerase: ilvC.
Alternative to steps 2-3: (S)-2-Acetolactate => (R)-2,3-Dihydroxy-3-methylbutanoate. (R)-2,3-Dihydroxy-3-methylbutanoate + NADP+ <=> (S)-2-Acetolactate + NADPH + H+ (R04439, EC 1.1.1.86). Catalysed by ketol-acid reductoisomerase: ilvC.
Step 4: (R)-2,3-Dihydroxy-3-methylbutanoate => 3-Methyl-2-oxobutanoic acid. (R)-2,3-Dihydroxy-3-methylbutanoate <=> 3-Methyl-2-oxobutanoic acid + H2O (R04441, EC 4.2.1.9). Catalysed by dihydroxy-acid dehydratase: ilvD (HTY51_06315).
Step 5: 3-Methyl-2-oxobutanoic acid => L-Valine. Reaction R01214.
Step 6: New starting compound: 2-Oxobutanoate => (S)-2-Aceto-2-hydroxybutanoate. Pyruvate + 2-Oxobutanoate <=> (S)-2-Aceto-2-hydroxybutanoate + CO2 (R08648, EC 2.2.1.6). Catalysed by acetolactate synthase I/III small subunit: ilvN.
Step 7: (S)-2-Aceto-2-hydroxybutanoate <=> (R)-3-Hydroxy-3-methyl-2-oxopentanoate (R05069, EC 1.1.1.86). Catalysed by ketol-acid reductoisomerase: ilvC.
Step 8: (R)-3-Hydroxy-3-methyl-2-oxopentanoate <=> (R)-2,3-Dihydroxy-3-methylpentanoate. (R)-2,3-Dihydroxy-3-methylpentanoate + NADP+ <=> (R)-3-Hydroxy-3-methyl-2-oxopentanoate + NADPH + H+ (R05068, EC 1.1.1.86). Catalysed by ketol-acid reductoisomerase: ilvC.
Step 9: (R)-2,3-Dihydroxy-3-methylpentanoate => (S)-3-Methyl-2-oxopentanoic acid. (R)-2,3-Dihydroxy-3-methylpentanoate <=> (S)-3-Methyl-2-oxopentanoic acid + H2O (R05070, EC 4.2.1.9). Catalysed by dihydroxy-acid dehydratase: ilvD.
Step 10: (S)-3-Methyl-2-oxopentanoic acid => L-Isoleucine. Reaction R02199.

Leucine biosynthesis, 2-oxoisovalerate => 2-oxoisocaproate (module M00432, complete in this genome):
Step 1: 3-Methyl-2-oxobutanoic acid + Acetyl-CoA => alpha-Isopropylmalate. Reaction R01213.
Step 2: alpha-Isopropylmalate <=> (2R,3S)-3-Isopropylmalate. alpha-Isopropylmalate <=> 2-Isopropylmaleate + H2O (R03968, EC 4.2.1.33). Catalysed by 3-isopropylmalate/(R)-2-methylmalate dehydratase large subunit: leuC (HTY51_03605); 3-isopropylmalate/(R)-2-methylmalate dehydratase small subunit: leuD (HTY51_03600). Then: (2R,3S)-3-Isopropylmalate <=> 2-Isopropylmaleate + H2O (R04001, EC 4.2.1.33). Catalysed by 3-isopropylmalate/(R)-2-methylmalate dehydratase large subunit: leuC; 3-isopropylmalate/(R)-2-methylmalate dehydratase small subunit: leuD.
Step 3: (2R,3S)-3-Isopropylmalate => 4-Methyl-2-oxopentanoate. (2R,3S)-3-Isopropylmalate + NAD+ <=> (2S)-2-Isopropyl-3-oxosuccinate + NADH + H+ (R04426, EC 1.1.1.85). Catalysed by 3-isopropylmalate dehydrogenase: leuB (HTY51_03595). Then: 4-Methyl-2-oxopentanoate + CO2 <=> (2S)-2-Isopropyl-3-oxosuccinate (R01652). Non-enzymatic.

Isoleucine biosynthesis, pyruvate => 2-oxobutanoate (module M00535, partly present):
Step 1: Pyruvate => (R)-2-Methylmalate. Reaction R07399.
Step 2: (R)-2-Methylmalate => 2-Methylmaleate. (R)-2-Methylmalate <=> 2-Methylmaleate + H2O (R03896, EC 4.2.1.35). Catalysed by 3-isopropylmalate/(R)-2-methylmalate dehydratase large subunit: leuC; 3-isopropylmalate/(R)-2-methylmalate dehydratase small subunit: leuD.
Step 3: 2-Methylmaleate => D-erythro-3-Methylmalate. 2-Methylmaleate + H2O <=> D-erythro-3-Methylmalate (R03898, EC 4.2.1.35). Catalysed by 3-isopropylmalate/(R)-2-methylmalate dehydratase large subunit: leuC; 3-isopropylmalate/(R)-2-methylmalate dehydratase small subunit: leuD.
Step 4: D-erythro-3-Methylmalate => 2-Oxobutanoate. 2-Oxobutanoate + CO2 + NADH + H+ <=> D-erythro-3-Methylmalate + NAD+ (R00994, EC 1.1.1.85). Catalysed by 3-isopropylmalate dehydrogenase: leuB.

Further reactions:
L-Threonine => 2-Oxobutanoate. L-Threonine <=> 2-Oxobutanoate + Ammonia (R00996, EC 4.3.1.19). Catalysed by threonine dehydratase: ilvA (HTY51_13795).
3-Methyl-2-oxobutanoic acid <=> L-Valine. L-Valine + Pyruvate <=> 3-Methyl-2-oxobutanoic acid + L-Alanine (R01215, EC 2.6.1.66). Catalysed by alanine-synthesizing transaminase: HTY51_09075.

Modules complete in this genome:
Valine/isoleucine biosynthesis, pyruvate => valine / 2-oxobutanoate => isoleucine (M00019)
Isoleucine biosynthesis, threonine => 2-oxobutanoate => isoleucine (M00570)
Leucine biosynthesis, 2-oxoisovalerate => 2-oxoisocaproate (M00432)
